Deoxyribose and Deoxynucleoside Catabolism in Thermotoga maritima MSB8
Subsystem of Thermotoga_maritima_MSB8_SEED_model (yw595/SEED), a genome-scale metabolic model of Thermotoga maritima MSB8. It holds 6 reactions and 5 genes.

1. Deoxyadenosine:orthophosphate ribosyltransferase (rxn01859), EC 2.4.2.4
   Phosphate + H+ + Deoxyadenosine <=> Adenine + deoxyribose-1-phosphate  (cytosol)
   Genes: (peg.1580) or (peg.1719)

2. 2-Deoxy-D-ribose 1-phosphate 1,5-phosphomutase (rxn01986), EC 5.4.2.7
   deoxyribose-1-phosphate <=> deoxyribose-5-phosphate  (cytosol)
   Genes: peg.166

3. 2-Deoxy-D-ribose-5-phosphate acetaldehyde-lyase (rxn00784), EC 4.1.2.4
   deoxyribose-5-phosphate <=> Acetaldehyde + Glyceraldehyde3-phosphate  (cytosol)
   Genes: peg.1543

4. Deoxyribokinase (rxn01987), EC 2.7.1.15
   ADP + deoxyribose-5-phosphate <=> ATP + Thyminose  (cytosol)
   Genes: peg.952

5. Deoxyguanosine:orthophosphate ribosyltransferase (rxn01446), EC 2.4.2.4
   Phosphate + H+ + Deoxyguanosine <=> Guanine + deoxyribose-1-phosphate  (cytosol)
   Genes: (peg.1580) or (peg.1719)

6. D-Ribose 1,5-phosphomutase (rxn00778), EC 5.4.2.7
   Ribose 1-phosphate <=> ribose-5-phosphate  (cytosol)
   Genes: peg.166

Genes: peg.1580, peg.1719, peg.166, peg.1543, peg.952